One subsystem of Path2Models BMID000000140679, a genome-scale metabolic model of Streptococcus parasanguinis (strain ATCC 15912 / DSM 6778 / CIP 104372 / LMG 14537): 21 reactions and 36 genes.
The model assigns no subsystems; reactions are grouped by the KEGG pathway of their KEGG reaction, so a group may be only a fragment of its pathway. Arrows are two-way because the pipeline did not curate directions.

1. D-fructose-1,6-bisphosphate D-glyceraldehyde-3-phosphate-lyase (glycerone-phosphate-forming), EC 4.1.2.13
   D-fructofuranose 1,6-bisphosphate(4-) <-> D-glyceraldehyde 3-phosphate + glycerone phosphate  (intracellular)
   Genes: HMPREF0833_RS09465 or MetaCyc_GI5E_1966_MONOMER

2. ATP:glycerone phosphotransferase, EC 2.7.1.29
   H(+) + ADP + glycerone phosphate <-> ATP + glycerone  (intracellular)

3. ATP:D-fructose-6-phosphate 1-phosphotransferase, EC 2.7.1.11
   H(+) + D-fructofuranose 1,6-bisphosphate(4-) + ADP <-> ATP + beta-D-fructofuranose 6-phosphate(2-)  (intracellular)
   Genes: pfkA or HMPREF0833_RS03525 or MetaCyc_GI5E_266_MONOMER

4. D-Fructose-1,6-bisphosphate 1-phosphohydrolase, EC 3.1.3.11
   H2O + D-fructofuranose 1,6-bisphosphate(4-) <-> beta-D-fructofuranose 6-phosphate(2-) + phosphate  (intracellular)
   Genes: HMPREF0833_RS03525 or pfkA or MetaCyc_GI5E_723_MONOMER

5. O-phospho-L-serine phosphohydrolase, EC 3.1.3.2, 3.1.3.26, 3.1.3.3, 3.1.3.8
   H2O + O-phospho-L-serine <-> L-serine + phosphate  (intracellular)
   Genes: serB or MetaCyc_GI5E_859_MONOMER

6. 5,10-Methylenetetrahydrofolate:glycine hydroxymethyltransferase, EC 2.1.2.1
   (6R)-5,10-methylenetetrahydrofolate + H2O + glycine <-> L-serine + (6S)-5,6,7,8-tetrahydrofolate  (intracellular)
   Genes: glyA or MetaCyc_GI5E_513_MONOMER

7. 5,10-methylenetetrahydromethanopterin:glycine hydroxymethyltransferase, EC 2.1.2.-, 2.1.2.1
   H2O + glycine + 5,10-methylenetetrahydromethanopterin(3-) <-> L-serine + 5,6,7,8-tetrahydromethanopterin(3-)  (intracellular)
   Genes: glyA

8. L-Serine:glyoxylate aminotransferase, EC 2.6.1.45
   L-serine + glyoxylate <-> glycine + 3-hydroxypyruvate  (intracellular)
   Genes: glyA

9. acetyl-CoA:phosphate acetyltransferase, EC 2.3.1.8
   CoA + acetyl phosphate(2-) <-> acetyl-CoA(4-) + phosphate  (intracellular)
   Genes: pta or MetaCyc_GI5E_475_MONOMER

10. pyruvate:ferredoxin 2-oxidoreductase (CoA-acetylating), EC 1.2.7.-, 1.2.7.1
   H(+) + CO(2) + reduced ferredoxin + acetyl-CoA(4-) <-> CoA + oxidized ferredoxin + pyruvate  (intracellular)
   Genes: lpdA or HMPREF0833_RS02600 or HMPREF0833_RS02605 or HMPREF0833_RS02610 or pflB or HMPREF0833_RS08605

11. ATP:pyruvate,water phosphotransferase, EC 2.7.9.2
   H2O + pyruvate + ATP <-> 2 H(+) + AMP + phosphoenolpyruvate + phosphate  (intracellular)
   Genes: pyk

12. 2-phospho-D-glycerate hydro-lyase (phosphoenolpyruvate-forming), EC 4.2.1.11
   H2O + phosphoenolpyruvate <-> 2-phospho-D-glycerate  (intracellular)
   Genes: eno or MetaCyc_GI5E_856_MONOMER

13. 2-Phospho-D-glycerate 2,3-phosphomutase, EC 5.4.2.1, 5.4.2.4
   3-phospho-D-glycerate <-> 2-phospho-D-glycerate  (intracellular)
   Genes: HMPREF0833_RS00520 or HMPREF0833_RS04285 or HMPREF0833_RS09375 or HMPREF0833_RS09380 or HMPREF0833_RS09475 or MetaCyc_GI5E_108_MONOMER or MetaCyc_GI5E_886_MONOMER or MetaCyc_GI5E_1948_MONOMER or MetaCyc_GI5E_1949_MONOMER or MetaCyc_GI5E_1968_MONOMER

14. phosphate:oxaloacetate carboxy-lyase (adding phosphate;phosphoenolpyruvate-forming), EC 4.1.1.31
   H(+) + oxaloacetate + phosphate <-> CO(2) + H2O + phosphoenolpyruvate  (intracellular)
   Genes: ppc

15. Formate:NAD+ oxidoreductase, EC 1.2.1.2
   formate + NAD(+) <-> NADH(2-) + CO(2)  (intracellular)

16. 3-Phospho-D-glycerate:NAD+ 2-oxidoreductase, EC 1.1.1.95
   H(+) + NADH(2-) + 3-phospho-hydroxypyruvate <-> 3-phospho-D-glycerate + NAD(+)  (intracellular)

17. (S)-malate:NAD+ oxidoreductase, EC 1.1.1.299, 1.1.1.37, 1.1.1.38
   H(+) + NADH(2-) + oxaloacetate <-> NAD(+) + (S)-malate  (intracellular)
   Genes: MetaCyc_GI5E_461_MONOMER

18. methanol:NAD+ oxidoreductase, EC 1.1.1.244
   H(+) + NADH(2-) + formaldehyde <-> methanol + NAD(+)  (intracellular)
   Genes: MetaCyc_GI5E_594_MONOMER

19. ATP:acetate phosphotransferase, EC 2.7.2.1, 2.7.2.15
   acetyl phosphate(2-) + ADP <-> acetate + ATP  (intracellular)
   Genes: HMPREF0833_RS08335 or MetaCyc_GI5E_1733_MONOMER

20. 3-Phosphoserine:2-oxoglutarate aminotransferase, EC 2.6.1.52
   2-oxoglutarate + O-phospho-L-serine <-> 3-phospho-hydroxypyruvate + L-glutamate  (intracellular)

21. S-(hydroxymethyl)glutathione synthase, EC 4.4.1.22
   formaldehyde + glutathione <-> S-(hydroxymethyl)glutathione(1-)  (intracellular)

Subsystem: Methane metabolism